MetaCyc:cyanide detoxification I in an organism or community that the file does not name
Subsystem of Model Exported from COBRA Toolbox (emilpaulitz/PCM), a genome-scale metabolic model of an organism or community that the file does not name. It holds 3 reactions.

1. L-asparagine hydro-lyase (3-cyanoalanine-forming), EC 3.5.5.4, 4.2.1.65
   H2O, water + 3-Cyano-L-alanine + 0.44695 prot_standard → L-Asparagine  (chloroplast)
   Rhea 15385, 15386; KEGG R01267; MetaNetX MNXR106897
   Note: Evidence and GPR from Uniprot or BRENDA

2. L-cysteine hydrogen-sulfide-lyase (adding HCN), EC 4.4.1.9
   Cysteine + Hydrogen cyanide + 0.44695 prot_standard → H+, proton + 3-Cyano-L-alanine + Hydrosulfide  (chloroplast)
   Rhea 17821, 17822; KEGG R03524; MetaNetX MNXR147877
   Note: Evidence and GPR from Uniprot or BRENDA

3. L-cysteine hydrogen-sulfide-lyase (adding HCN) (reversible), EC 4.4.1.9
   H+, proton + 3-Cyano-L-alanine + Hydrosulfide + 0.44695 prot_standard → Cysteine + Hydrogen cyanide  (chloroplast)
   Rhea 17821, 17822; KEGG R03524; MetaNetX MNXR147877
   Note: Evidence and GPR from Uniprot or BRENDA